Alternate Carbon, Levulinate Metabolism in an organism or community that the file does not name
Subsystem of GCF_001421705 (apachecolab/GEM-Generation-Pipeline), a genome-scale metabolic model of an organism or community that the file does not name. It holds 7 reactions and 1 gene.
The model file names no subsystems; reactions are grouped by the subsystem or pathway that their identifiers have in BiGG, VMH, KEGG or MetaCyc, so a group may be only a fragment of its pathway.

1. Levulinate CoA ligase (LEVUACOAL)
   4 Oxopentanoate + ATP + CoA → 4 Oxopentanoyl CoA + AMP + Diphosphate  (cytosol)

2. 4 Oxopentanoyl CoA 4 dehydrogenase (NAD) (4OXPTCOADHx)
   4 Oxopentanoyl CoA + H+ + NADH → 4 Hydroxypentanoyl CoA + NAD+  (cytosol)
   Genes: WP_055838466.1

3. 4 Hydroxypentanoyl CoA kinase (4HPTNCOAK)
   4 Hydroxypentanoyl CoA + ATP → 4 Phosphooxypentanoyl CoA + ADP + H+  (cytosol)

4. 4 (Phosphooxy pentanoyl CoA mutase (4POPCOAM)
   4 Phosphooxypentanoyl CoA → 3 Pentenoyl CoA + Phosphate  (cytosol)

5. 4 (Phosphooxy pentanoyl CoA mutase (4POPCOAM2)
   3 Pentenoyl CoA ⇌ 2 Pentenoyl CoA  (cytosol)

6. 4 (Phosphooxy pentanoyl CoA mutase (4POPCOAM3)
   2 Pentenoyl CoA + H2O → 3-Hydroxypentoyl-CoA  (cytosol)

7. 4 Oxopentanoyl CoA 4 dehydrogenase (NADP) (4OXPTCOADHy)
   4 Oxopentanoyl CoA + H+ + NADPH → 4 Hydroxypentanoyl CoA + NADP+  (cytosol)
   Genes: WP_055838466.1